One subsystem of blankName (saracardoso/Metabolic_Models), a genome-scale metabolic model of Homo sapiens: 10 reactions and 11 genes.

- 3-sulfinoalanine + AKG + H+ → 3-sulfinylpyruvic acid + glutamate in the cytosol. MAR03861 (EC 2.6.1.1), encoded by GOT1.
- 3-sulfinylpyruvic acid + H2O → H+ + pyruvate + sulfite in the cytosol. MAR03851, no gene assigned.
- 3-sulfinylpyruvic acid + H2O → H+ + pyruvate + sulfite in the mitochondria. MAR03866, no gene assigned.
- SAM + THF → 5-methyl-THF + SAH in the cytosol. MAR03915 (EC 2.1.1.8), encoded by HNMT.
- H2O + PAPS → adenylyl sulfate + Pi in the cytosol. MAR04187 (EC 3.1.3.7), encoded by BPNT2 or BPNT1. PMID 10224133.
- 2 H+ + 4 NADPH + PAPS → activated sulphur + 3 H2O + 4 NADP+ + PAP in the cytosol. MAR04188, no gene assigned.
- H2O + PAP → AMP + Pi in the cytosol. MAR04084 (EC 3.1.3.7), encoded by BPNT2 or BPNT1. PMID 10224133.
- dimethylglycine + H+ + SAH → SAM + sarcosine in the cytosol. MAR04701 (EC 1.5.8.4), encoded by SARDH or DMGDH.
- H2O + H2S2O3 → 2 H+ + H2S + sulfate in the cytosol. MAR04840 (EC 1.1.1.50), encoded by AKR1C4.
- SAM → activated methyl group + SAH in the cytosol. MAR04842 (EC 1.2.1.5), encoded by ALDH3B1 or ALDH3A1 or ALDH3B2 or ALDH1A3.

Genes: GOT1, HNMT, BPNT2, BPNT1, SARDH, DMGDH, AKR1C4, ALDH3B1, ALDH3A1, ALDH3B2, ALDH1A3

Subsystem: Sulfur metabolism